Pool reactions in Homo sapiens
Subsystem of blankName (saracardoso/Metabolic_Models), a genome-scale metabolic model of Homo sapiens. It holds 25 reactions and 19 genes.

1. MAR00010, EC 3.1.1.23
   1-acylglycerol-VLDL pool + H2O → glycerol + fatty acid-VLDL pool  (cytosol)
   Genes: MGLL or ABHD12 or ABHD6 Closed in the default model.

2. MAR00011
   0.5 fatty acid-chylomicron pool + 0.5 fatty acid-VLDL pool → fatty acid-uptake pool  (extracellular) Closed in the default model.

3. MAR00012
   fatty acid-uptake pool → 0.0001 (10Z)-heptadecenoic acid + 0.0001 (11Z,14Z)-eicosadienoic acid + 0.0001 (11Z,14Z,17Z)-eicosatrienoic acid + 0.0001 (13Z)-eicosenoic acid + 0.0001 (13Z)-octadecenoic acid + 0.0001 (13Z,16Z)-docosadienoic acid + 0.0001 (4Z,7Z,10Z,13Z,16Z)-DPA + 0.0001 (6Z,9Z)-octadecadienoic acid + 0.0001 (6Z,9Z,12Z,15Z,18Z)-TPA + 0.0001 (6Z,9Z,12Z,15Z,18Z,21Z)-THA + 0.0001 (7Z)-octadecenoic acid + 0.0001 (7Z)-tetradecenoic acid + 0.0001 (9E)-tetradecenoic acid + 0.0001 (9Z,12Z,15Z,18Z)-TTA + 0.0001 (9Z,12Z,15Z,18Z,21Z)-TPA + 0.0001 10,13,16,19-docosatetraenoic acid + 0.0001 10,13,16-docosatriynoic acid + 0.0001 12,15,18,21-tetracosatetraenoic acid + 0.0001 13,16,19-docosatrienoic acid + 0.0001 7-palmitoleic acid + 0.0001 8,11-eicosadienoic acid + 0.0001 9-eicosenoic acid + 0.0001 9-heptadecylenic acid + 0.0001 adrenic acid + 0.0082 arachidonate + 0.0001 behenic acid + 0.0001 cerotic acid + 0.0001 cis-cetoleic acid + 0.0001 cis-erucic acid + 0.0001 cis-gondoic acid + 0.0001 cis-vaccenic acid + 0.0041 DHA + 0.002 dihomo-gamma-linolenate + 0.0001 DPA + 0.0001 eicosanoate + 0.0001 elaidate + 0.001 EPA + 0.0001 gamma-linolenate + 0.0001 henicosanoic acid + 0.0001 lauric acid + 0.0001 lignocerate + 0.1535 linoleate + 0.0092 linolenate + 0.0001 margaric acid + 0.0001 mead acid + 0.0338 myristic acid + 0.0001 nervonic acid + 0.0001 nonadecylic acid + 0.3837 oleate + 0.0001 omega-3-arachidonic acid + 0.3015 palmitate + 0.0522 palmitolate + 0.0001 pentadecylic acid + 0.0001 physeteric acid + 0.046 stearate + 0.0001 stearidonic acid + 0.0001 tricosanoic acid + 0.0001 tridecylic acid + 0.0001 ximenic acid  (extracellular) Closed in the default model.

4. MAR00013, EC 3.1.1.34
   HDL → 20 cholesterol + 160 cholesterol-ester pool + HDL remnant  (extracellular)
   Genes: LPL Closed in the default model.

5. MAR00014, EC 3.1.1.34
   LDL → 680 cholesterol + 1515 cholesterol-ester pool + LDL remnant  (extracellular)
   Genes: LPL

6. MAR00477
   2 bile-PC pool + PC-LD pool + PE-LD pool → phospholipids extracellular pool  (extracellular) Closed in the default model.

7. MAR01185
   4(R)-hydroxy-dodec-(6Z)-enoate + CoA → (2E)-dodecenoyl-CoA + H+ + O2  (mitochondria)

8. MAR01227
   4(S)-hydroxy-dodec-(6Z)-enoate + CoA → (2E)-dodecenoyl-CoA + H+ + O2  (mitochondria)

9. MAR05233
   HDL remnant → 2 apoA1 + 30 H+ + 90 PC-LD pool + 25 PE-LD pool + 30 PS-LD pool + 75 SM pool  (lysosome) Closed in the default model.

10. MAR05234
   2 apoA1 + 20 cholesterol + 160 cholesterol-ester pool + 30 H+ + 90 PC-LD pool + 25 PE-LD pool + 30 PS-LD pool + 75 SM pool → HDL  (endoplasmic reticulum)

11. MAR05238
   LDL remnant → 25 2-lysolecithin pool + apoB100 + 110 CDP-diacylglycerol-LD-PI pool + 220 H+ + 425 PC-LD pool + 30 PE-LD pool + 160 SM pool  (lysosome)

12. MAR05239
   25 2-lysolecithin pool + apoB100 + 110 CDP-diacylglycerol-LD-PI pool + 680 cholesterol + 1515 cholesterol-ester pool + 220 H+ + 425 PC-LD pool + 30 PE-LD pool + 160 SM pool → LDL  (endoplasmic reticulum) Closed in the default model.

13. MAR05243
   VLDL remnant → 165 2-lysolecithin pool + apoB100 + 7 apoE + 500 cholesterol + 1645 cholesterol-ester pool + H+ + 2165 PC-LD pool + 185 PE-LD pool + PI pool + 755 SM pool  (lysosome)

14. cholesterol-ester pool formation and breakdown (MAR10037)
   cholesterol-ester pool ⇌ 0.0004 cholesterol-ester-10,13,16,19-docosa + 0.0004 cholesterol-ester-10,13,16-docosa + 0.0004 cholesterol-ester-10-hepta + 0.0004 cholesterol-ester-11,14,17-eico + 0.0004 cholesterol-ester-11,14-eicosa + 0.0004 cholesterol-ester-11-docose + 0.0004 cholesterol-ester-11-eico + 0.0004 cholesterol-ester-12,15,18,21-tetracosa + 0.0004 cholesterol-ester-13,16,19-doco + 0.0004 cholesterol-ester-13,16-docosa + 0.0004 cholesterol-ester-13-docose + 0.0004 cholesterol-ester-13-eicose + 0.0004 cholesterol-ester-13-octade + 0.0004 cholesterol-ester-15-tetra + 0.0278 cholesterol-ester-4,7,10,13,16,19-doco + 0.0038 cholesterol-ester-4,7,10,13,16-docosa + 0.0116 cholesterol-ester-5,8,11,14,17-eico + 0.0004 cholesterol-ester-5,8,11-eico + 0.0004 cholesterol-ester-5-tetra + 0.0004 cholesterol-ester-6,9,12,15,18,21-tetra + 0.0004 cholesterol-ester-6,9,12,15,18-tetraco + 0.0025 cholesterol-ester-6,9,12,15-octa + 0.0004 cholesterol-ester-6,9-octa + 0.0059 cholesterol-ester-7,10,13,16,19-docosa + 0.0014 cholesterol-ester-7,10,13,16-docosa + 0.0004 cholesterol-ester-7-hexa + 0.0004 cholesterol-ester-7-octade + 0.0004 cholesterol-ester-7-tetrade + 0.0115 cholesterol-ester-8,11,14,17-eico + 0.0004 cholesterol-ester-8,11-eico + 0.0004 cholesterol-ester-9,12,15,18,21-tetra + 0.0004 cholesterol-ester-9,12,15,18-tetraco + 0.0004 cholesterol-ester-9-eicose + 0.0004 cholesterol-ester-9-heptade + 0.0004 cholesterol-ester-9-octa + 0.0004 cholesterol-ester-9-tetrade + 0.1083 cholesterol-ester-arach + 0.025 cholesterol-ester-cis-vac + 0.0215 cholesterol-ester-dihomo-gamma + 0.0004 cholesterol-ester-docosa + 0.0004 cholesterol-ester-eico + 0.0029 cholesterol-ester-gamma-lin + 0.0004 cholesterol-ester-heneico + 0.0004 cholesterol-ester-hepta + 0.0004 cholesterol-ester-hexacosa + 0.0004 cholesterol-ester-hexecose + 0.0004 cholesterol-ester-laur + 0.1915 cholesterol-ester-lin + 0.0084 cholesterol-ester-linolen + 0.0133 cholesterol-ester-myrist + 0.0004 cholesterol-ester-nanode + 0.1545 cholesterol-ester-ol + 0.222 cholesterol-ester-palm + 0.0219 cholesterol-ester-palmn + 0.0004 cholesterol-ester-penta + 0.1498 cholesterol-ester-stea + 0.0004 cholesterol-ester-tetraco + 0.0004 cholesterol-ester-trico + 0.0004 cholesterol-ester-tridec  (lysosome)

15. MAR05244
   165 2-lysolecithin pool + apoB100 + 7 apoE + 500 cholesterol + 1645 cholesterol-ester pool + H+ + 2165 PC-LD pool + 185 PE-LD pool + PI pool + 755 SM pool + 10385 TAG-VLDL pool → VLDL  (endoplasmic reticulum) Closed in the default model.

16. MAR05247
   chylomicron remnant → 2-lysolecithin pool + apoB48 + apoE + 2 cholesterol + 3 cholesterol-ester pool + 2 H+ + PC-LD pool + PE-LD pool + PI pool + PS-LD pool + SM pool + 90 TAG-chylomicron pool  (lysosome)

17. MAR09022
   TAG-extraction → 0.5 TAG-chylomicron pool + 0.5 TAG-VLDL pool  (extracellular)

18. 1-acylglycerol-3-phosphate pool formation and breakdown (MAR10035)
   1-acylglycerol-3P pool → 0.0004 1-acylglycerol-3P-10,13,16,19-doco + 0.0004 1-acylglycerol-3P-10,13,16-docosa + 0.0004 1-acylglycerol-3P-10-heptade + 0.0004 1-acylglycerol-3P-11,14,17-eico + 0.0004 1-acylglycerol-3P-11,14-eicosa + 0.0004 1-acylglycerol-3P-11-docose + 0.0004 1-acylglycerol-3P-11-eico + 0.0004 1-acylglycerol-3P-12,15,18,21-tetra + 0.0004 1-acylglycerol-3P-13,16,19-doco + 0.0004 1-acylglycerol-3P-13,16-docosa + 0.0004 1-acylglycerol-3P-13-docose + 0.0004 1-acylglycerol-3P-13-eicose + 0.0004 1-acylglycerol-3P-13-octade + 0.0004 1-acylglycerol-3P-15-tetra + 0.0278 1-acylglycerol-3P-4,7,10,13,16,19-doco + 0.0038 1-acylglycerol-3P-4,7,10,13,16-docosa + 0.0116 1-acylglycerol-3P-5,8,11,14,17-eico + 0.0004 1-acylglycerol-3P-5,8,11-eico + 0.0004 1-acylglycerol-3P-5-tetrade + 0.0004 1-acylglycerol-3P-6,9,12,15,18,21-tetra + 0.0004 1-acylglycerol-3P-6,9,12,15,18-tetraco + 0.0025 1-acylglycerol-3P-6,9,12,15-octa + 0.0004 1-acylglycerol-3P-6,9-octa + 0.0059 1-acylglycerol-3P-7,10,13,16,19-docosa + 0.0014 1-acylglycerol-3P-7,10,13,16-docosa + 0.0004 1-acylglycerol-3P-7-hexade + 0.0004 1-acylglycerol-3P-7-octade + 0.0004 1-acylglycerol-3P-7-tetrade + 0.0115 1-acylglycerol-3P-8,11,14,17-eico + 0.0004 1-acylglycerol-3P-8,11-eico + 0.0004 1-acylglycerol-3P-9,12,15,18,21-tetra + 0.0004 1-acylglycerol-3P-9,12,15,18-tetraco + 0.0004 1-acylglycerol-3P-9-eicose + 0.0004 1-acylglycerol-3P-9-heptade + 0.0004 1-acylglycerol-3P-9-octade + 0.0004 1-acylglycerol-3P-9-tetrade + 0.1083 1-acylglycerol-3P-arach + 0.025 1-acylglycerol-3P-cis-vac + 0.0215 1-acylglycerol-3P-dihomo-gamma + 0.0004 1-acylglycerol-3P-docosa + 0.0004 1-acylglycerol-3P-eico + 0.0029 1-acylglycerol-3P-gamma-lin + 0.0004 1-acylglycerol-3P-heneico + 0.0004 1-acylglycerol-3P-heptade + 0.0004 1-acylglycerol-3P-hexacosa + 0.0004 1-acylglycerol-3P-hexecose + 0.0004 1-acylglycerol-3P-laur + 0.1915 1-acylglycerol-3P-lin + 0.0084 1-acylglycerol-3P-linolen + 0.0133 1-acylglycerol-3P-myrist + 0.0004 1-acylglycerol-3P-nanode + 0.1545 1-acylglycerol-3P-ol + 0.222 1-acylglycerol-3P-palm + 0.0219 1-acylglycerol-3P-palmn + 0.0004 1-acylglycerol-3P-pentade + 0.1498 1-acylglycerol-3P-stea + 0.0004 1-acylglycerol-3P-tetraco + 0.0004 1-acylglycerol-3P-trico + 0.0004 1-acylglycerol-3P-tridec  (cytosol) Closed in the default model.

19. MAR00561
   0.0001 1-acylglycerol-3P-10,13,16,19-doco + 0.0001 1-acylglycerol-3P-10,13,16-docosa + 0.0001 1-acylglycerol-3P-10-heptade + 0.0001 1-acylglycerol-3P-11,14,17-eico + 0.0001 1-acylglycerol-3P-11,14-eicosa + 0.0001 1-acylglycerol-3P-11-docose + 0.0001 1-acylglycerol-3P-11-eico + 0.0001 1-acylglycerol-3P-12,15,18,21-tetra + 0.0001 1-acylglycerol-3P-13,16,19-doco + 0.0001 1-acylglycerol-3P-13,16-docosa + 0.0001 1-acylglycerol-3P-13-docose + 0.0001 1-acylglycerol-3P-13-eicose + 0.0001 1-acylglycerol-3P-13-octade + 0.0001 1-acylglycerol-3P-15-tetra + 0.0081 1-acylglycerol-3P-4,7,10,13,16,19-doco + 0.0016 1-acylglycerol-3P-4,7,10,13,16-docosa + 0.0003 1-acylglycerol-3P-5,8,11,14,17-eico + 0.0001 1-acylglycerol-3P-5,8,11-eico + 0.0001 1-acylglycerol-3P-5-tetrade + 0.0001 1-acylglycerol-3P-6,9,12,15,18,21-tetra + 0.0001 1-acylglycerol-3P-6,9,12,15,18-tetraco + 0.0025 1-acylglycerol-3P-6,9,12,15-octa + 0.0001 1-acylglycerol-3P-6,9-octa + 0.0018 1-acylglycerol-3P-7,10,13,16,19-docosa + 0.0032 1-acylglycerol-3P-7,10,13,16-docosa + 0.0229 1-acylglycerol-3P-7-hexade + 0.0001 1-acylglycerol-3P-7-octade + 0.0001 1-acylglycerol-3P-7-tetrade + 0.0001 1-acylglycerol-3P-8,11,14,17-eico + 0.0001 1-acylglycerol-3P-8,11-eico + 0.0001 1-acylglycerol-3P-9,12,15,18,21-tetra + 0.0001 1-acylglycerol-3P-9,12,15,18-tetraco + 0.0001 1-acylglycerol-3P-9-eicose + 0.0001 1-acylglycerol-3P-9-heptade + 0.0001 1-acylglycerol-3P-9-octade + 0.0001 1-acylglycerol-3P-9-tetrade + 0.0521 1-acylglycerol-3P-arach + 0.0217 1-acylglycerol-3P-cis-vac + 0.0023 1-acylglycerol-3P-dihomo-gamma + 0.0001 1-acylglycerol-3P-docosa + 0.0001 1-acylglycerol-3P-eico + 0.003 1-acylglycerol-3P-gamma-lin + 0.0001 1-acylglycerol-3P-heneico + 0.0001 1-acylglycerol-3P-heptade + 0.0001 1-acylglycerol-3P-hexacosa + 0.0001 1-acylglycerol-3P-hexecose + 0.0001 1-acylglycerol-3P-laur + 0.281 1-acylglycerol-3P-lin + 0.0119 1-acylglycerol-3P-linolen + 0.0024 1-acylglycerol-3P-myrist + 0.0001 1-acylglycerol-3P-nanode + 0.4226 1-acylglycerol-3P-ol + 0.12 1-acylglycerol-3P-palm + 0.0001 1-acylglycerol-3P-palmn + 0.0001 1-acylglycerol-3P-pentade + 0.0384 1-acylglycerol-3P-stea + 0.0001 1-acylglycerol-3P-tetraco + 0.0001 1-acylglycerol-3P-trico + 0.0001 1-acylglycerol-3P-tridec → 1-acylglycerol-3P-bile-PC pool  (cytosol)
   Evidence: PMID 3111757 Closed in the default model.

20. acyl-CoA pool formation and breakdown (MAR10036)
   acyl-CoA pool → 0.0004 (10Z)-heptadecenoyl-CoA + 0.0004 (11Z)-docosenoyl-CoA + 0.0004 (11Z)-eicosenoyl-CoA + 0.0004 (11Z,14Z)-eicosadienoyl-CoA + 0.0004 (11Z,14Z,17Z)-eicosatrienoyl-CoA + 0.0004 (13Z)-docosenoyl-CoA + 0.0004 (13Z)-eicosenoyl-CoA + 0.0004 (13Z)-octadecenoyl-CoA + 0.0004 (13Z,16Z)-docosadienoyl-CoA + 0.0004 (15Z)-tetracosenoyl-CoA + 0.0038 (4Z,7Z,10Z,13Z,16Z)-docosapentaenoyl-CoA + 0.0278 (4Z,7Z,10Z,13Z,16Z,19Z)-docosahexaenoyl-CoA + 0.0004 (5Z,8Z,11Z)-eicosatrienoyl-CoA + 0.0116 (5Z,8Z,11Z,14Z,17Z)-eicosapentaenoyl-CoA + 0.0004 (6Z,9Z)-octadecadienoyl-CoA + 0.0025 (6Z,9Z,12Z,15Z)-octadecatetraenoyl-CoA + 0.0004 (6Z,9Z,12Z,15Z,18Z)-tetracosapentaenoyl-CoA + 0.0004 (6Z,9Z,12Z,15Z,18Z,21Z)-tetracosahexaenoyl-CoA + 0.0004 (7Z)-octadecenoyl-CoA + 0.0004 (7Z)-tetradecenoyl-CoA + 0.0014 (7Z,10Z,13Z,16Z)-docosatetraenoyl-CoA + 0.0059 (7Z,10Z,13Z,16Z,19Z)-docosapentaenoyl-CoA + 0.0004 (8Z,11Z)-eicosadienoyl-CoA + 0.0115 (8Z,11Z,14Z,17Z)-eicosatetraenoyl-CoA + 0.0004 (9E)-octadecenoyl-CoA + 0.0004 (9E)-tetradecenoyl-CoA + 0.0004 (9Z,12Z,15Z,18Z)-tetracosatetraenoyl-CoA + 0.0004 (9Z,12Z,15Z,18Z,21Z)-tetracosapentaenoyl-CoA + 0.0004 10,13,16,19-docosatetraenoyl-CoA + 0.0004 10,13,16-docosatrienoyl-CoA + 0.0004 12,15,18,21-tetracosatetraenoyl-CoA + 0.0004 13,16,19-docosatrienoyl-CoA + 0.0004 5-tetradecenoyl-CoA + 0.0004 7-hexadecenoyl-CoA + 0.0004 9-eicosenoyl-CoA + 0.0004 9-heptadecenoyl-CoA + 0.1083 arachidonyl-CoA + 0.025 cis-vaccenoyl-CoA + 0.0215 dihomo-gamma-linolenoyl-CoA + 0.0004 docosanoyl-CoA + 0.0004 eicosanoyl-CoA + 0.0029 gamma-linolenoyl-CoA + 0.0004 heneicosanoyl-CoA + 0.0004 heptadecanoyl-CoA + 0.0004 hexacosanoyl-CoA + 0.0004 hexacosenoyl-CoA + 0.0004 lauroyl-CoA + 0.0084 linolenoyl-CoA + 0.1915 linoleoyl-CoA + 0.0133 myristoyl-CoA + 0.0004 nonadecanoyl-CoA + 0.1545 oleoyl-CoA + 0.0219 palmitoleoyl-CoA + 0.222 palmitoyl-CoA + 0.0004 pentadecanoyl-CoA + 0.1498 stearoyl-CoA + 0.0004 tetracosanoyl-CoA + 0.0004 tricosanoyl-CoA + 0.0004 tridecanoyl-CoA  (cytosol) Closed in the default model.

21. MAR00553
   0.0001 (10Z)-heptadecenoyl-CoA + 0.0001 (11Z)-docosenoyl-CoA + 0.0001 (11Z)-eicosenoyl-CoA + 0.0001 (11Z,14Z)-eicosadienoyl-CoA + 0.0001 (11Z,14Z,17Z)-eicosatrienoyl-CoA + 0.0001 (13Z)-docosenoyl-CoA + 0.0001 (13Z)-eicosenoyl-CoA + 0.0001 (13Z)-octadecenoyl-CoA + 0.0001 (13Z,16Z)-docosadienoyl-CoA + 0.0001 (15Z)-tetracosenoyl-CoA + 0.0016 (4Z,7Z,10Z,13Z,16Z)-docosapentaenoyl-CoA + 0.0081 (4Z,7Z,10Z,13Z,16Z,19Z)-docosahexaenoyl-CoA + 0.0001 (5Z,8Z,11Z)-eicosatrienoyl-CoA + 0.0003 (5Z,8Z,11Z,14Z,17Z)-eicosapentaenoyl-CoA + 0.0001 (6Z,9Z)-octadecadienoyl-CoA + 0.0025 (6Z,9Z,12Z,15Z)-octadecatetraenoyl-CoA + 0.0001 (6Z,9Z,12Z,15Z,18Z)-tetracosapentaenoyl-CoA + 0.0001 (6Z,9Z,12Z,15Z,18Z,21Z)-tetracosahexaenoyl-CoA + 0.0001 (7Z)-octadecenoyl-CoA + 0.0001 (7Z)-tetradecenoyl-CoA + 0.0032 (7Z,10Z,13Z,16Z)-docosatetraenoyl-CoA + 0.0018 (7Z,10Z,13Z,16Z,19Z)-docosapentaenoyl-CoA + 0.0001 (8Z,11Z)-eicosadienoyl-CoA + 0.0001 (8Z,11Z,14Z,17Z)-eicosatetraenoyl-CoA + 0.0001 (9E)-octadecenoyl-CoA + 0.0001 (9E)-tetradecenoyl-CoA + 0.0001 (9Z,12Z,15Z,18Z)-tetracosatetraenoyl-CoA + 0.0001 (9Z,12Z,15Z,18Z,21Z)-tetracosapentaenoyl-CoA + 0.0001 10,13,16,19-docosatetraenoyl-CoA + 0.0001 10,13,16-docosatrienoyl-CoA + 0.0001 12,15,18,21-tetracosatetraenoyl-CoA + 0.0001 13,16,19-docosatrienoyl-CoA + 0.0001 5-tetradecenoyl-CoA + 0.0229 7-hexadecenoyl-CoA + 0.0001 9-eicosenoyl-CoA + 0.0001 9-heptadecenoyl-CoA + 0.0521 arachidonyl-CoA + 0.0217 cis-vaccenoyl-CoA + 0.0023 dihomo-gamma-linolenoyl-CoA + 0.0001 docosanoyl-CoA + 0.0001 eicosanoyl-CoA + 0.003 gamma-linolenoyl-CoA + 0.0001 heneicosanoyl-CoA + 0.0001 heptadecanoyl-CoA + 0.0001 hexacosanoyl-CoA + 0.0001 hexacosenoyl-CoA + 0.0001 lauroyl-CoA + 0.0119 linolenoyl-CoA + 0.281 linoleoyl-CoA + 0.0024 myristoyl-CoA + 0.0001 nonadecanoyl-CoA + 0.4226 oleoyl-CoA + 0.0001 palmitoleoyl-CoA + 0.12 palmitoyl-CoA + 0.0001 pentadecanoyl-CoA + 0.0384 stearoyl-CoA + 0.0001 tetracosanoyl-CoA + 0.0001 tricosanoyl-CoA + 0.0001 tridecanoyl-CoA → acyl-CoA-bile-PC pool  (cytosol)
   Evidence: PMID 3111757 Closed in the default model.

22. cholesterol-ester pool formation and breakdown (MAR10038)
   cholesterol-ester pool → 0.0004 cholesterol-ester-10,13,16,19-docosa + 0.0004 cholesterol-ester-10,13,16-docosa + 0.0004 cholesterol-ester-10-hepta + 0.0004 cholesterol-ester-11,14,17-eico + 0.0004 cholesterol-ester-11,14-eicosa + 0.0004 cholesterol-ester-11-docose + 0.0004 cholesterol-ester-11-eico + 0.0004 cholesterol-ester-12,15,18,21-tetracosa + 0.0004 cholesterol-ester-13,16,19-doco + 0.0004 cholesterol-ester-13,16-docosa + 0.0004 cholesterol-ester-13-docose + 0.0004 cholesterol-ester-13-eicose + 0.0004 cholesterol-ester-13-octade + 0.0004 cholesterol-ester-15-tetra + 0.0278 cholesterol-ester-4,7,10,13,16,19-doco + 0.0038 cholesterol-ester-4,7,10,13,16-docosa + 0.0116 cholesterol-ester-5,8,11,14,17-eico + 0.0004 cholesterol-ester-5,8,11-eico + 0.0004 cholesterol-ester-5-tetra + 0.0004 cholesterol-ester-6,9,12,15,18,21-tetra + 0.0004 cholesterol-ester-6,9,12,15,18-tetraco + 0.0025 cholesterol-ester-6,9,12,15-octa + 0.0004 cholesterol-ester-6,9-octa + 0.0059 cholesterol-ester-7,10,13,16,19-docosa + 0.0014 cholesterol-ester-7,10,13,16-docosa + 0.0004 cholesterol-ester-7-hexa + 0.0004 cholesterol-ester-7-octade + 0.0004 cholesterol-ester-7-tetrade + 0.0115 cholesterol-ester-8,11,14,17-eico + 0.0004 cholesterol-ester-8,11-eico + 0.0004 cholesterol-ester-9,12,15,18,21-tetra + 0.0004 cholesterol-ester-9,12,15,18-tetraco + 0.0004 cholesterol-ester-9-eicose + 0.0004 cholesterol-ester-9-heptade + 0.0004 cholesterol-ester-9-octa + 0.0004 cholesterol-ester-9-tetrade + 0.1083 cholesterol-ester-arach + 0.025 cholesterol-ester-cis-vac + 0.0215 cholesterol-ester-dihomo-gamma + 0.0004 cholesterol-ester-docosa + 0.0004 cholesterol-ester-eico + 0.0029 cholesterol-ester-gamma-lin + 0.0004 cholesterol-ester-heneico + 0.0004 cholesterol-ester-hepta + 0.0004 cholesterol-ester-hexacosa + 0.0004 cholesterol-ester-hexecose + 0.0004 cholesterol-ester-laur + 0.1915 cholesterol-ester-lin + 0.0084 cholesterol-ester-linolen + 0.0133 cholesterol-ester-myrist + 0.0004 cholesterol-ester-nanode + 0.1545 cholesterol-ester-ol + 0.222 cholesterol-ester-palm + 0.0219 cholesterol-ester-palmn + 0.0004 cholesterol-ester-penta + 0.1498 cholesterol-ester-stea + 0.0004 cholesterol-ester-tetraco + 0.0004 cholesterol-ester-trico + 0.0004 cholesterol-ester-tridec  (endoplasmic reticulum) Closed in the default model.

23. MAR00031
   0.19 1,2-diacylglycerol-LD-TAG pool + 0.0014 1-acyl-PE pool + 0.0024 1-radyl-2-acyl-sn-glycero-3-phosphocholine + 0.0006 2-lysolecithin pool + 0.005 cholesterol + 0.34 cholesterol-ester pool + 0.0008 O-1-alk-1-enyl-2-acyl-sn-glycero-3-phosphoethanolamine + 0.0092 PC-LD pool + 0.0034 PE-LD pool + 0.0016 PI pool + 0.0002 PS-LD pool + 0.0004 SM pool + 0.44 TAG-LD pool + 0.005 fatty acid pool → lipid droplet  (cytosol)
   Genes: PLIN3 or FITM1 or PLIN2 or PLIN1 or PLIN4 or BSCL2 or CIDEA or FITM2 Closed in the default model.

24. MAR00032
   lipid droplet → 0.19 1,2-diacylglycerol-LD-TAG pool + 0.0014 1-acyl-PE pool + 0.0024 1-radyl-2-acyl-sn-glycero-3-phosphocholine + 0.0006 2-lysolecithin pool + 0.005 cholesterol + 0.34 cholesterol-ester pool + 0.0008 O-1-alk-1-enyl-2-acyl-sn-glycero-3-phosphoethanolamine + 0.0092 PC-LD pool + 0.0034 PE-LD pool + 0.0016 PI pool + 0.0002 PS-LD pool + 0.0004 SM pool + 0.44 TAG-LD pool + 0.005 fatty acid pool  (cytosol)
   Genes: PRKACA or PRKACB or PRKACG or FABP4 or PPP1CA or PPP1CC or PPP1CB Closed in the default model.

25. Fatty acid pool formation and breakdown (MAR10033)
   fatty acid pool → 0.0004 (10Z)-heptadecenoic acid + 0.0004 (11Z,14Z)-eicosadienoic acid + 0.0004 (11Z,14Z,17Z)-eicosatrienoic acid + 0.0004 (13Z)-eicosenoic acid + 0.0004 (13Z)-octadecenoic acid + 0.0004 (13Z,16Z)-docosadienoic acid + 0.0038 (4Z,7Z,10Z,13Z,16Z)-DPA + 0.0004 (6Z,9Z)-octadecadienoic acid + 0.0004 (6Z,9Z,12Z,15Z,18Z)-TPA + 0.0004 (6Z,9Z,12Z,15Z,18Z,21Z)-THA + 0.0004 (7Z)-octadecenoic acid + 0.0004 (7Z)-tetradecenoic acid + 0.0004 (9E)-tetradecenoic acid + 0.0004 (9Z,12Z,15Z,18Z)-TTA + 0.0004 (9Z,12Z,15Z,18Z,21Z)-TPA + 0.0004 10,13,16,19-docosatetraenoic acid + 0.0004 10,13,16-docosatriynoic acid + 0.0004 12,15,18,21-tetracosatetraenoic acid + 0.0004 13,16,19-docosatrienoic acid + 0.0004 7-palmitoleic acid + 0.0004 8,11-eicosadienoic acid + 0.0004 9-eicosenoic acid + 0.0004 9-heptadecylenic acid + 0.0014 adrenic acid + 0.1083 arachidonate + 0.0004 behenic acid + 0.0004 cerotic acid + 0.0004 cis-cetoleic acid + 0.0004 cis-erucic acid + 0.0004 cis-gondoic acid + 0.025 cis-vaccenic acid + 0.0278 DHA + 0.0215 dihomo-gamma-linolenate + 0.0059 DPA + 0.0004 eicosanoate + 0.0004 elaidate + 0.0116 EPA + 0.0029 gamma-linolenate + 0.0004 henicosanoic acid + 0.0004 lauric acid + 0.0004 lignocerate + 0.1915 linoleate + 0.0084 linolenate + 0.0004 margaric acid + 0.0004 mead acid + 0.0133 myristic acid + 0.0004 nervonic acid + 0.0004 nonadecylic acid + 0.1545 oleate + 0.0115 omega-3-arachidonic acid + 0.222 palmitate + 0.0219 palmitolate + 0.0004 pentadecylic acid + 0.0004 physeteric acid + 0.1498 stearate + 0.0025 stearidonic acid + 0.0004 tricosanoic acid + 0.0004 tridecylic acid + 0.0004 ximenic acid  (cytosol) Closed in the default model.